RNA degradation - Propionibacterium freudenreichii subsp. freudenreichii DSM 20271
KEGG pathway pfre03018
Organism: Propionibacterium freudenreichii subsp. freudenreichii DSM 20271 (Prokaryotes > Bacteria > Actinomycetota > Propionibacterium)
Genes are placed on KEGG's reference pathway by orthology. The organism may not use every step.
Class: Genetic Information Processing > Folding, sorting and degradation

## Genes
* RM25_0804: Hypothetical protein [K08300; EC 3.1.26.12]
* RM25_1639: Phosphopyruvate hydratase [K01689; EC 4.2.1.11]
* RM25_1648: Phosphopyruvate hydratase [K01689; EC 4.2.1.11]
* RM25_1378: Polyribonucleotide nucleotidyltransferase [K00962; EC 2.7.7.8]
* RM25_1142: Transcription termination factor Rho [K03628]
* RM25_0884: Ribonuclease Y [K18682; EC 3.1.-.-]
* RM25_1374: Metallo-beta-lactamase family protein [K12574; EC 3.1.-.-]
* RM25_1694: Chaperone protein DnaK [K04043]
* RM25_0430: Chaperone protein DnaK [K04043]
* RM25_1756: 60 kDa chaperonin 1 [K04077; EC 5.6.1.7]
* RM25_0607: 60 kDa chaperonin 1 [K04077; EC 5.6.1.7]
* RM25_1901: Polyphosphate kinase [K00937; EC 2.7.4.1]
* RM25_2338: CCA tRNA nucleotidyltransferase [K00970; EC 2.7.7.19]
